Glyoxylate and dicarboxylate metabolism in Latilactobacillus curvatus
Subsystem of Latilactobacillus_curvatus_ELA214060__testmultiplegenomes.RAST.fbamodel (TheMEMOLab/SalmonMicrobialGenomeAtlas_SMGA), a genome-scale metabolic model of Latilactobacillus curvatus. It holds 4 reactions and 5 genes.
The model file names no subsystems; reactions are grouped by the subsystem or pathway that their identifiers have in BiGG, VMH, KEGG or MetaCyc, so a group may be only a fragment of its pathway.

1. hydrogen-peroxide:hydrogen-peroxide oxidoreductase (rxn00006_c0), EC 1.11.1.21, 1.11.1.6
   2 H2O + O2 -> 2 H2O2  (cytosol_0)
   Genes: Latilactobacillus_curvatus_ELA214060__testmultiplegenomes.RAST.CDS.195 or Latilactobacillus_curvatus_ELA214060__testmultiplegenomes.RAST.CDS.193 or Latilactobacillus_curvatus_ELA214060__testmultiplegenomes.RAST.CDS.194

2. Glycerate NAD plus oxidoreductase (rxn01280_c0), EC 1.1.1.60
   NAD + Glycerate <-> NADH + H+ + Tartronate semialdehyde  (cytosol_0)
   Genes: Latilactobacillus_curvatus_ELA214060__testmultiplegenomes.RAST.CDS.1473

3. Glycerate NADP plus oxidoreductase (rxn01281_c0), EC 1.1.1.60
   NADP + Glycerate <-> NADPH + H+ + Tartronate semialdehyde  (cytosol_0)
   Genes: Latilactobacillus_curvatus_ELA214060__testmultiplegenomes.RAST.CDS.1473

4. 2-Phosphoglycolate phosphohydrolase (rxn00980_c0), EC 3.1.3.18
   H2O + 2-Phosphoglycolate -> Phosphate + Glycolate  (cytosol_0)
   Genes: Latilactobacillus_curvatus_ELA214060__testmultiplegenomes.RAST.CDS.1077